Porphyrin and chlorophyll metabolism in Saccharomyces cerevisiae S288C
Subsystem of Model Exported from COBRA Toolbox (hongzhonglu/yeast_GEM_multi_omics_analysis), a genome-scale metabolic model of Saccharomyces cerevisiae S288C. It holds 12 reactions and 15 genes.

reaction | equation | compartment | EC | gene rule | PMID
r_0081: 5-aminolevulinate synthase | H+ + L-glycine + succinyl-CoA => 5-aminolevulinate + CO2 + CoA | cytoplasm | - | HEM1 [YDR232W] | -
r_0935: porphobilinogen synthase | 2 5-aminolevulinate => H+ + 2 H2O + porphobilinogen | cytoplasm | - | HEM2 [YGL040C] | -
r_0557: hydroxymethylbilane synthase | H2O + 4 porphobilinogen => 4 ammonium + preuroporphyrinogen | cytoplasm | - | HEM3 [YDL205C] | -
r_1083: uroporphyrinogen-III synthase | preuroporphyrinogen => H2O + uroporphyrinogen III | cytoplasm | - | HEM4 [YOR278W] | -
r_1081: uroporphyrinogen decarboxylase (uroporphyrinogen III) | 4 H+ + uroporphyrinogen III => 4 CO2 + coproporphyrinogen III | cytoplasm | - | HEM12 [YDR047W] | -
r_0304: coproporphyrinogen oxidase (O2 required) | coproporphyrinogen III + 2 H+ + oxygen => 2 CO2 + 2 H2O + protoporphyrinogen | cytoplasm | - | HEM13 [YDR044W] | -
r_0942: protoporphyrinogen oxidase | 3 oxygen + 2 protoporphyrinogen => 6 H2O + 2 protoporphyrin | cytoplasm | - | HEM14 [YER014W] | -
r_0436: ferrochelatase | iron(2+) + protoporphyrin => ferroheme b + 2 H+ | cytoplasm | - | HEM15 [YOR176W] | -
r_0531: Heme O synthase | farnesyl diphosphate + ferroheme b + H2O => diphosphate + heme o | cytoplasm | - | COX10 [YPL172C] | -
r_0530: heme O monooxygenase | heme o + NADH + oxygen => H2O + heme a + NAD | cytoplasm | - | COX15 [YER141W] or (ARH1 [YDR376W] and YAH1 [YPL252C]) | -
r_4152: Cytochrome c apocytochrome-c-lyase | Cytochrome c <=> ferroheme b + Apocytochrome c | cytoplasm | - | CYC3 [YAL039C] or CYT2 [YKL087C] | -
r_4276: Fe(II):NADP+ oxidoreductase | NADPH + 2 iron(3+) <=> H+ + 2 iron(2+) + NADP(+) | cytoplasm | - | FRE6 [YLL051C] | -